Path2Models BMID000000140740: Reactions with no subsystem (part 5 of 7)
Organism: Burkholderia mallei (strain NCTC 10229)
913 reactions and 729 genes.

501. MNXR64031_i, EC 1.1.1.100
   H(+) + a cis,cis-delta13,25-3-oxo-C44:2-[acp] + NADPH ⇌ a cis,cis-delta13,25-3-hydroxyC44:2-[acp] + NADP(+)  (intracellular)
   Genes: MetaCyc_GJI8_2804_MONOMER or MetaCyc_GJI8_3005_MONOMER

502. tetrachlorophenol,NADPH:oxygen oxidoreductase (hydroxylating), EC 1.14.13.50
   H2O + NADP(+) + Tetrachlorohydroquinone ⇌ H(+) + 2,3,5,6-tetrachlorophenol + dioxygen + NADPH  (intracellular)
   Genes: MetaCyc_GJI8_969_MONOMER
   KEGG R07191

503. MNXR11020_i, EC 1.1.3.6
   cholesterol + dioxygen ⇌ hydrogen peroxide + cholest-5-en-3-one  (intracellular)
   Genes: MetaCyc_GJI8_4739_MONOMER

504. MNXR22310_i, EC 5.3.3.1
   cholest-4-en-3-one ⇌ cholest-5-en-3-one  (intracellular)
   Genes: MetaCyc_GJI8_4739_MONOMER

505. MNXR62060_i, EC 1.14.11.16
   CO(2) + succinate(2-) + peptide-3-hydroxy-L-aspartate ⇌ a [protein]-L-aspartate + 2-oxoglutarate + dioxygen  (intracellular)
   Genes: MetaCyc_GJI8_4304_MONOMER

506. MNXR61606_i, EC 2.6.1.57
   2-oxoglutarate + aromatic amino acid ⇌ L-glutamate + an aromatic oxo-acid  (intracellular)
   Genes: MetaCyc_GJI8_3424_MONOMER or MetaCyc_GJI8_4206_MONOMER

507. MNXR63001_i
   L-glutamate + N-acetylglutaminylglutamine amide ⇌ L-glutamine zwitterion + N-acetylglutaminylglutamine  (intracellular)
   Genes: MetaCyc_GJI8_973_MONOMER or MetaCyc_GJI8_1082_MONOMER or MetaCyc_GJI8_2929_MONOMER

508. MNXR63924_i, EC 2.4.1.-
   2 H(+) + diphosphate(3-) + AMP + glutamyl-queuosine at position 34 of a tRNAAsp ⇌ ATP + L-glutamate + queuosine at position 34 of a tRNAAsp  (intracellular)
   Genes: MetaCyc_GJI8_827_MONOMER

509. N-ethylglycine:oxygen oxidoreductase (deaminating), EC 1.4.3.19
   H2O + N-ethylglycine zwitterion + dioxygen ⇌ hydrogen peroxide + glyoxylate + ethylamine  (intracellular)
   Genes: MetaCyc_GJI8_1773_MONOMER
   KEGG R05863

510. MNXR3074_i, EC 4.1.3.1
   D-threo-isocitrate(3-) ⇌ succinate(2-) + glyoxylate  (intracellular)
   Genes: MetaCyc_GJI8_3223_MONOMER

511. MNXR61630_i, EC 2.8.3.5
   3-oxo monocarboxylic acid + succinyl-CoA ⇌ 3-oxo-fatty acyl-CoA(4-) + succinate(2-)  (intracellular)
   Genes: MetaCyc_GJI8_212_MONOMER or MetaCyc_GJI8_213_MONOMER

512. MNXR61995_i, EC 2.3.1.16
   CoA + 3-oxo-fatty acyl-CoA(4-) ⇌ acetyl-CoA(4-) + a 2,3,4-saturated fatty acyl CoA  (intracellular)
   Genes: MetaCyc_GJI8_4340_MONOMER or MetaCyc_GJI8_5521_MONOMER or MetaCyc_GJI8_91_MONOMER

513. MNXR63875_i, EC 6.4.1.2
   a biotinylated [BCCP dimer] + malonyl-CoA ⇌ a carboxylated-biotinylated [BCCP dimer] + acetyl-CoA(4-)  (intracellular)
   Genes: MetaCyc_GJI8_1281_MONOMER or MetaCyc_GJI8_1282_MONOMER or MetaCyc_GJI8_3158_MONOMER or MetaCyc_GJI8_4588_MONOMER or MetaCyc_GJI8_5268_MONOMER

514. MNXR21332_i, EC 2.3.1.16
   CoA + 4-hydroxybenzoyl-acetyl-CoA ⇌ acetyl-CoA(4-) + 4-hydroxybenzoyl-CoA(4-)  (intracellular)
   Genes: MetaCyc_GJI8_4340_MONOMER or MetaCyc_GJI8_5521_MONOMER or MetaCyc_GJI8_91_MONOMER

515. MNXR63113_i, EC 2.3.1.16
   CoA + 3-oxodecanoyl-CoA ⇌ acetyl-CoA(4-) + octanoyl-CoA(4-)  (intracellular)
   Genes: MetaCyc_GJI8_4340_MONOMER or MetaCyc_GJI8_5521_MONOMER or MetaCyc_GJI8_91_MONOMER

516. MNXR22325_i, EC 2.3.1.16
   CoA + 3,22-dioxochol-4-en-24-oyl-CoA ⇌ acetyl-CoA(4-) + 3-oxo-23,24-bisnorchol-4-en-22-oyl-CoA  (intracellular)
   Genes: MetaCyc_GJI8_4340_MONOMER or MetaCyc_GJI8_5521_MONOMER or MetaCyc_GJI8_91_MONOMER

517. MNXR62627_i, EC 2.3.1.16
   CoA + 3-oxohexanoyl-CoA ⇌ acetyl-CoA(4-) + butanoyl-CoA  (intracellular)
   Genes: MetaCyc_GJI8_91_MONOMER

518. MNXR62625_i, EC 2.3.1.9
   CoA + β-ketovaleryl-CoA ⇌ acetyl-CoA(4-) + propanoyl-CoA  (intracellular)
   Genes: MetaCyc_GJI8_86_MONOMER or MetaCyc_GJI8_1823_MONOMER or MetaCyc_GJI8_2010_MONOMER or MetaCyc_GJI8_2332_MONOMER or MetaCyc_GJI8_3376_MONOMER

519. MNXR62077_i, EC 6.2.1.17
   diphosphate(3-) + AMP + propanoyl-CoA ⇌ CoA + ATP + propionate  (intracellular)
   Genes: MetaCyc_GJI8_4488_MONOMER

520. MNXR62672_i, EC 2.3.1.176
   CoA + 3,24-dioxocholest-4-en-26-oyl-CoA ⇌ 3-oxochol-4-en-24-oyl-CoA + propanoyl-CoA  (intracellular)
   Genes: MetaCyc_GJI8_4340_MONOMER

521. MNXR62028_i, EC 2.3.1.9
   CoA + 2-methylacetoacetyl-CoA(4-) ⇌ acetyl-CoA(4-) + propanoyl-CoA  (intracellular)
   Genes: MetaCyc_GJI8_86_MONOMER or MetaCyc_GJI8_1823_MONOMER or MetaCyc_GJI8_2010_MONOMER or MetaCyc_GJI8_2332_MONOMER or MetaCyc_GJI8_3376_MONOMER

522. MNXR61851_i, EC 2.3.1.9
   CoA + acetoacetyl-CoA ⇌ 2 acetyl-CoA(4-)  (intracellular)
   Genes: MetaCyc_GJI8_91_MONOMER or MetaCyc_GJI8_86_MONOMER or MetaCyc_GJI8_1823_MONOMER or MetaCyc_GJI8_2010_MONOMER or MetaCyc_GJI8_2332_MONOMER or MetaCyc_GJI8_3376_MONOMER

523. MNXR63213_i, EC 2.3.1.174
   CoA + 3-oxoadipyl-CoA(5-) ⇌ acetyl-CoA(4-) + succinyl-CoA  (intracellular)
   Genes: MetaCyc_GJI8_4340_MONOMER or MetaCyc_GJI8_5521_MONOMER

524. MNXR61980_i, EC 2.3.1.46
   CoA + O-succinyl-L-homoserinate(1-) ⇌ L-homoserine zwitterion + succinyl-CoA  (intracellular)

525. MNXR64155_i, EC 2.8.3.5
   acetoacetate + succinyl-CoA ⇌ succinate(2-) + acetoacetyl-CoA  (intracellular)
   Genes: MetaCyc_GJI8_212_MONOMER or MetaCyc_GJI8_213_MONOMER

526. MNXR62144_i, EC 2.8.3.6
   succinate(2-) + 4-methyl-3-oxoadipyl-CoA ⇌ 4-methyl-3-oxoadipate + succinyl-CoA  (intracellular)
   Genes: MetaCyc_GJI8_4890_MONOMER

527. MNXR61631_i, EC 2.8.3.6
   3-oxoadipate + succinyl-CoA ⇌ 3-oxoadipyl-CoA(5-) + succinate(2-)  (intracellular)
   Genes: MetaCyc_GJI8_4890_MONOMER

528. MNXR64187_i, EC 6.2.1.5
   ADP + phosphate + succinyl-CoA ⇌ CoA + succinate(2-) + ATP  (intracellular)
   Genes: MetaCyc_GJI8_2400_MONOMER or MetaCyc_GJI8_2401_MONOMER

529. MNXR64196_i, EC 2.3.1.117
   H2O + (S)-2,3,4,5-tetrahydrodipicolinate(2-) + succinyl-CoA ⇌ CoA + L-2-succinylamino-6-oxoheptanedioate(3-)  (intracellular)
   Genes: MetaCyc_GJI8_3242_MONOMER

530. MNXR61836_i, EC 2.3.1.37
   H(+) + glycine + succinyl-CoA ⇌ CoA + CO(2) + 5-aminolevulinate  (intracellular)
   Genes: MetaCyc_GJI8_4838_MONOMER

531. MNXR64038_i, EC 2.3.1.41
   a cis-docos-3-enoyl-[acp] + a malonyl-[acp] ⇌ a cis-delta5-3-oxo-C24:1-[acp] + CO(2) + holo-[acyl-carrier protein]  (intracellular)
   Genes: MetaCyc_GJI8_2802_MONOMER or MetaCyc_GJI8_2806_MONOMER

532. MNXR38007_i, EC 2.3.1.51
   1-palmitoyl-sn-glycerol 3-phosphate + a palmitoyl-[acp] ⇌ dipalmitoyl phosphatidate + holo-[acyl-carrier protein]  (intracellular)

533. MNXR62126_i, EC 2.3.1.184
   H(+) + 5'-S-methyl-5'-thioadenosine + AAI + holo-[acyl-carrier protein] ⇌ S-adenosyl-L-methionine + a 3-oxo-octanoyl-[acp]  (intracellular)

534. MNXR23718_i, EC 2.1.1.64
   H(+) + ubiquinol-7 + S-adenosyl-L-homocysteine ⇌ S-adenosyl-L-methionine + 3-demethylubiquinol-7  (intracellular)

535. MNXR35271_i, EC 2.1.1.64
   H(+) + S-adenosyl-L-homocysteine + ubiquinol-9 ⇌ S-adenosyl-L-methionine + 3-demethylubiquinol-9  (intracellular)

536. MNXR13760_i, EC 2.1.1.64
   H(+) + S-adenosyl-L-homocysteine + ubiquinol-6 ⇌ S-adenosyl-L-methionine + 3-demethylubiquinol-6  (intracellular)
   Genes: MetaCyc_GJI8_956_MONOMER

537. MNXR9219_i, EC 2.1.1.196
   2 H(+) + S-adenosyl-L-methionine + cobalt-precorrin-7 ⇌ CO(2) + S-adenosyl-L-homocysteine + cobalt-precorrin-8x  (intracellular)
   Genes: MetaCyc_GJI8_262_MONOMER

538. MNXR37818_i
   cobalt-precorrin-8x ⇌ cobyrinate  (intracellular)
   Genes: MetaCyc_GJI8_265_MONOMER

539. MNXR37815_i, EC 2.1.1.151
   H(+) + S-adenosyl-L-homocysteine + cobalt-precorrin-3 ⇌ S-adenosyl-L-methionine + cobalt-precorrin-2  (intracellular)
   Genes: MetaCyc_GJI8_266_MONOMER

540. MNXR63613_i, EC 4.99.1.3
   4 H(+) + cobalt-precorrin-2 ⇌ precorrin-2(7-) + Co(2+)  (intracellular)
   Genes: MetaCyc_GJI8_2943_MONOMER

541. MNXR4115_i, EC 2.1.1.130
   H(+) + precorrin-3A(7-) + S-adenosyl-L-homocysteine ⇌ S-adenosyl-L-methionine + precorrin-2(7-)  (intracellular)
   Genes: MetaCyc_GJI8_266_MONOMER

542. MNXR32316_i, EC 2.1.1.152
   H(+) + S-adenosyl-L-homocysteine + acetate + precorrin-6A ⇌ precorrin-5(8-) + S-adenosyl-L-methionine + H2O  (intracellular)

543. MNXR37816_i, EC 2.1.1.131
   H(+) + S-adenosyl-L-methionine + cobalt-precorrin-3 ⇌ S-adenosyl-L-homocysteine + cobalt-precorrin-4  (intracellular)
   Genes: MetaCyc_GJI8_267_MONOMER

544. MNXR37817_i, EC 2.1.1.133
   S-adenosyl-L-homocysteine + cobalt-precorrin-5A ⇌ S-adenosyl-L-methionine + cobalt-precorrin-4  (intracellular)
   Genes: MetaCyc_GJI8_259_MONOMER

545. MNXR36765_i, EC 2.1.1.131
   2 H(+) + precorrin-4(8-) + S-adenosyl-L-homocysteine ⇌ S-adenosyl-L-methionine + precorrin-3B  (intracellular)
   Genes: MetaCyc_GJI8_267_MONOMER

546. RXN-13826
   precorrin-7: C44H52N4O14 + S-adenosyl-L-methionine ⇌ precorrin-8X(7-) + S-adenosyl-L-homocysteine + 2 H(+)  (intracellular)
   Genes: MetaCyc_GJI8_262_MONOMER

547. RXN-13824
   precorrin-6B + S-adenosyl-L-methionine ⇌ precorrin-7: C44H52N4O14 + S-adenosyl-L-homocysteine + CO(2) + 3 H(+)  (intracellular)
   Genes: MetaCyc_GJI8_262_MONOMER

548. MNXR19361_i, EC 2.1.1.77
   H(+) + S-adenosyl-L-homocysteine + a protein L-β-isoaspartate α-methyl ester ⇌ S-adenosyl-L-methionine + a [protein]-L-β-isoaspartate  (intracellular)
   Genes: MetaCyc_GJI8_2569_MONOMER or MetaCyc_GJI8_51_MONOMER

549. MNXR24120_i, EC 2.4.99.17
   2 H(+) + an epoxyqueuosine34 in tRNA + adenine + L-methionine zwitterion ⇌ a 7-aminomethyl-7-deazaguanosine34 in tRNA + S-adenosyl-L-methionine  (intracellular)
   Genes: MetaCyc_GJI8_1166_MONOMER

550. MNXR63854_i, EC 2.4.2.29
   7-ammoniomethyl-7-deazaguanine + a guanine34 in tRNA ⇌ a 7-aminomethyl-7-deazaguanosine34 in tRNA + guanine  (intracellular)
   Genes: MetaCyc_GJI8_1165_MONOMER

551. MNXR62085_i, EC 2.4.2.29
   H(+) + queuine + a guanine34 in tRNA ⇌ guanine + queuosine at position 34 of a tRNA  (intracellular)
   Genes: MetaCyc_GJI8_1165_MONOMER

552. MNXR49556_i
   an epoxyqueuosine34 in tRNA ⇌ queuosine at position 34 of a tRNA  (intracellular)
   Genes: MetaCyc_GJI8_2502_MONOMER

553. MNXR24172_i, EC 3.2.2.1
   H2O + guanosine ⇌ aldehydo-D-ribose + guanine  (intracellular)

554. MNXR5507_i, EC 3.2.2.-
   H2O + cytidine ⇌ aldehydo-D-ribose + cytosine  (intracellular)

555. MNXR6175_i, EC 3.2.2.3
   H2O + uridine ⇌ uracil + aldehydo-D-ribose  (intracellular)

556. MNXR24255_i
   beta-D-ribose ⇌ aldehydo-D-ribose  (intracellular)

557. MNXR20082_i, EC 3.2.2.7
   H2O + adenosine ⇌ adenine + aldehydo-D-ribose  (intracellular)

558. MNXR62118_i, EC 2.7.1.15
   H(+) + ADP + D-ribose 5-phosphate ⇌ aldehydo-D-ribose + ATP  (intracellular)
   Genes: MetaCyc_GJI8_1286_MONOMER

559. MNXR24137_i, EC 3.2.2.27
   uracil + an AP(apurinic or apyrimidinic) site created by glycosylic bond cleavage ⇌ a DNA with uracil  (intracellular)
   Genes: MetaCyc_GJI8_4353_MONOMER

560. MNXR49040_i, EC 2.8.1.6
   H(+) + biotin + 2 5'-deoxyadenosine + 2 L-methionine zwitterion + an unsulfurated sulfur acceptor ⇌ dethiobiotin(1-) + 2 S-adenosyl-L-methionine + S-sulfanyl-[acceptor]  (intracellular)
   Genes: MetaCyc_GJI8_2017_MONOMER

561. MNXR62633_i, EC 2.8.1.7
   H(+) + L-cysteine zwitterion + a sulfur acceptor ⇌ L-alanine zwitterion + S-sulfanyl-[acceptor]  (intracellular)
   Genes: MetaCyc_GJI8_3607_MONOMER or MetaCyc_GJI8_5162_MONOMER or MetaCyc_GJI8_3103_MONOMER

562. MNXR49832_i, EC 2.8.1.7
   L-cysteine zwitterion + a [ThiI sulfur-carrier protein]-L-cysteine ⇌ a [ThiI sulfur-carrier protein]-S-sulfanylcysteine + L-alanine zwitterion  (intracellular)
   Genes: MetaCyc_GJI8_3607_MONOMER or MetaCyc_GJI8_5162_MONOMER or MetaCyc_GJI8_3103_MONOMER

563. MNXR24016_i
   a ThiI sulfur-carrier protein + AMP + a thiocarboxy-adenylated-[ThiS-Protein] ⇌ a [ThiI sulfur-carrier protein]-S-sulfanylcysteine + a carboxy-adenylated-[ThiS sulfur-carrier protein]  (intracellular)

564. MNXR62389_i, EC 2.1.1.197
   S-adenosyl-L-homocysteine + malonyl-CoA methyl ester ⇌ S-adenosyl-L-methionine + malonyl-CoA  (intracellular)

565. MNXR57541_i, EC 2.1.1.221
   H(+) + S-adenosyl-L-homocysteine + N1-methylguanine9 in tRNA ⇌ guanine9 in tRNA + S-adenosyl-L-methionine  (intracellular)
   Genes: MetaCyc_GJI8_917_MONOMER

566. MNXR57540_i, EC 2.1.1.228
   H(+) + S-adenosyl-L-homocysteine + N1-methylguanine37 in tRNA ⇌ guanine37 in tRNA + S-adenosyl-L-methionine  (intracellular)
   Genes: MetaCyc_GJI8_917_MONOMER

567. MNXR63219_i
   H(+) + a 2(R)-hydroperoxy fatty acid ⇌ CO(2) + H2O + fatty aldehyde  (intracellular)

568. MNXR62871_i, EC 4.1.1.-
   H(+) + 3-oxo monocarboxylic acid ⇌ CO(2) + methyl ketone  (intracellular)

569. MNXR22038_i
   H(+) + a reduced hydrogenase 3 + CO(2) ⇌ an oxidized hydrogenase 3 + formate  (intracellular)
   Genes: MetaCyc_GJI8_5306_MONOMER

570. MNXR62576_i
   2 H(+) + a reduced hydrogenase 3 ⇌ an oxidized hydrogenase 3 + H2  (intracellular)

571. MNXR20824_i, EC 3.5.4.n2
   H2O + GTP ⇌ H(+) + diphosphate(3-) + 7,8-dihydro-D-neopterin 2',3'-cyclic phosphate(1-) + formate  (intracellular)
   Genes: MetaCyc_GJI8_5114_MONOMER

572. Formyl-L-methionyl peptide amidohydrolase, EC 3.5.1.88
   H2O + formyl-L-methionyl peptide ⇌ H(+) + formate + methionyl peptide  (intracellular)
   Genes: MetaCyc_GJI8_2274_MONOMER or MetaCyc_GJI8_3249_MONOMER
   KEGG R05635

573. glycinamide ribonucleotide transformylase, EC 2.1.2.-
   H(+) + N(2)-formyl-N(1)-(5-phospho-D-ribosyl)glycinamide(2-) + ADP + phosphate ⇌ ATP + formate + N(1)-(5-phospho-D-ribosyl)glycinamide(1-)  (intracellular)
   Genes: MetaCyc_GJI8_832_MONOMER
   KEGG R06974

574. MNXR2041_i, EC 6.2.1.2, 6.2.1.3
   diphosphate(3-) + AMP + octanoyl-CoA(4-) ⇌ CoA + ATP + octanoate  (intracellular)
   Genes: MetaCyc_GJI8_5563_MONOMER

575. MNXR20704_i, EC 1.2.1.3
   H2O + octanal + NAD(+) ⇌ 2 H(+) + NADH(2-) + octanoate  (intracellular)
   Genes: MetaCyc_GJI8_4244_MONOMER or MetaCyc_GJI8_4339_MONOMER or MetaCyc_GJI8_4877_MONOMER or MetaCyc_GJI8_4995_MONOMER or MetaCyc_GJI8_5598_MONOMER or MetaCyc_GJI8_1552_MONOMER or MetaCyc_GJI8_2481_MONOMER or MetaCyc_GJI8_3006_MONOMER or MetaCyc_GJI8_102_MONOMER or MetaCyc_GJI8_3995_MONOMER or MetaCyc_GJI8_5568_MONOMER

576. (S)-3-methyl-2-oxopentanoate:NAD+ 2-oxidoreductase (CoA-methylbutanoylating), EC 1.2.1.-, 1.2.1.25
   CoA + (S)-3-methyl-2-oxovalerate + NAD(+) ⇌ NADH(2-) + CO(2) + 2-methylbutanoyl-CoA  (intracellular)
   Genes: MetaCyc_GJI8_4728_MONOMER
   KEGG R03171

577. MNXR37192_i, EC 2.3.1.168
   2-methylbutanoyl-CoA + an [apo BCAA dehydrogenase E2 protein] N6-dihydrolipoyl-L-lysine ⇌ [lipoamide acyltransferase] N6-S-[2-methylbutanoyl]dihydrolipoyl-L-lysine + CoA  (intracellular)

578. MNXR20554_i, EC 1.2.4.4
   (S)-3-methyl-2-oxovalerate + an [apo BCAA dehydrogenase E2 protein] N6-lipoyl-L-lysine ⇌ [lipoamide acyltransferase] N6-S-[2-methylbutanoyl]dihydrolipoyl-L-lysine + CO(2)  (intracellular)
   Genes: MetaCyc_GJI8_4727_MONOMER or MetaCyc_GJI8_4729_MONOMER

579. MNXR24112_i, EC 1.2.4.1
   H(+) + pyruvate + a [pyruvate dehydrogenase E2 protein] N6-lipoyl-L-lysine ⇌ CO(2) + a [pyruvate dehydrogenase E2 protein] N6-S-acetyldihydrolipoyl-L-lysine  (intracellular)
   Genes: MetaCyc_GJI8_5342_MONOMER or MetaCyc_GJI8_3090_MONOMER or MetaCyc_GJI8_4728_MONOMER

580. MNXR62612_i
   Thiamine diphosphate + a [pyruvate dehydrogenase E2 protein] N6-S-acetyldihydrolipoyl-L-lysine ⇌ a [pyruvate dehydrogenase E2 protein] N6-lipoyl-L-lysine + 2-Hydroxyethyl-ThPP  (intracellular)
   Genes: MetaCyc_GJI8_5342_MONOMER or MetaCyc_GJI8_3090_MONOMER or MetaCyc_GJI8_4728_MONOMER

581. 2-Acetolactate pyruvate-lyase (carboxylating), EC 2.2.1.6
   pyruvate + 2-Hydroxyethyl-ThPP ⇌ H(+) + 2-acetyllactate + Thiamine diphosphate  (intracellular)
   Genes: BMA10229_1587 or BMA10229_A0752 or BMA10229_A0753 or BMA10229_A1548
   KEGG R03050, R04672

582. MNXR57101_i, EC 2.7.6.2
   H(+) + AMP + Thiamine diphosphate ⇌ ATP + thiamine(1+)  (intracellular)

583. MNXR5047_i, EC 3.1.3.2
   H2O + thiamine(1+) monophosphate(2-) ⇌ thiamine(1+) + phosphate  (intracellular)
   Genes: MetaCyc_GJI8_466_MONOMER or MetaCyc_GJI8_50_MONOMER

584. MNXR11510_i, EC 6.3.4.6
   2 H(+) + urea-1-carboxylate + ADP + phosphate ⇌ urea + CO(2) + H2O + ATP  (intracellular)
   Genes: MetaCyc_GJI8_4590_MONOMER

585. MNXR62388_i, EC 2.3.1.180
   a 3-oxo-glutaryl-[acp] methyl ester + CoA + CO(2) ⇌ a malonyl-[acp] + malonyl-CoA methyl ester  (intracellular)

586. MNXR22886_i, EC 4.1.1.72
   H(+) + 3-methyl-2-oxobutanoate ⇌ CO(2) + isobutyraldehyde  (intracellular)

587. MNXR62640_i, EC 2.5.1.3
   2 H(+) + 2-Methyl-4-amino-5-hydroxymethylpyrimidine diphosphate + 2-(2-carboxy-4-methylthiazol-5-yl)ethyl phosphate ⇌ diphosphate(3-) + CO(2) + thiamine(1+) monophosphate(2-)  (intracellular)
   Genes: MetaCyc_GJI8_5071_MONOMER or MetaCyc_GJI8_1776_MONOMER

588. RXN66-480
   phytenate: C20H37O2 + ATP + CoA ⇌ phytenoyl-CoA: C41H68N7O17P3S + AMP + diphosphate(3-)  (intracellular)
   Genes: MetaCyc_GJI8_5563_MONOMER or MetaCyc_GJI8_131_MONOMER or MetaCyc_GJI8_1574_MONOMER

589. RXN66-484
   pristanate + CoA + ATP ⇌ pristanoyl-CoA + diphosphate(3-) + AMP  (intracellular)
   Genes: MetaCyc_GJI8_5563_MONOMER

590. MNXR55353_i, EC 6.2.1.3
   diphosphate(3-) + (Z)-15-tetracosenoyl-CoA + AMP ⇌ CoA + ATP + nervonate  (intracellular)
   Genes: MetaCyc_GJI8_5563_MONOMER or MetaCyc_GJI8_131_MONOMER or MetaCyc_GJI8_1574_MONOMER

591. MNXR20176_i, EC 6.3.4.15
   a biotinylated [BCCP monomer] + diphosphate(3-) + AMP ⇌ a [biotin-carboxyl-carrier protein monomer] + ATP + biotin  (intracellular)
   Genes: MetaCyc_GJI8_1358_MONOMER

592. MNXR62071_i, EC 2.7.7.19
   ATP + messenger RNA ⇌ diphosphate(3-) + messenger RNA  (intracellular)
   Genes: MetaCyc_GJI8_1092_MONOMER

593. MNXR21397_i, EC 6.3.1.-
   H(+) + diphosphate(3-) + N-acetylmuramoyl-L-alanyl-D-isoglutaminyl-N-(β-D-asparaginyl)-L-lysyl-D-alanyl-D-alanine-diphosphoundecaprenyl-N-acetylglucosamine + AMP ⇌ N-acetylmuramoyl-L-alanyl-D-isoglutaminyl-N-(β-D-asparatyl)-L-lysyl-D-alanyl-D-alanine-diphosphoundecaprenyl-N-acetylglucosamine + NH4(+) + ATP  (intracellular)
   Genes: MetaCyc_GJI8_308_MONOMER or MetaCyc_GJI8_2366_MONOMER

594. MNXR24220_i, EC 1.7.2.2
   7 H(+) + nitrite + 6 a reduced cytochrome c552 ⇌ 6 an oxidized cytochrome c552 + NH4(+) + 2 H2O  (intracellular)

595. MNXR24226_i
   H(+) + NH4(+) ⇌ NH4(+)  (intracellular)

596. MNXR49238_i, EC 1.4.5.-
   NH4(+) + pyruvate + an electron-transfer-related quinol ⇌ D-alanine zwitterion + H2O + an electron-transfer-related quinone  (intracellular)

597. MNXR49244_i, EC 1.1.5.-
   pyruvate + an electron-transfer-related quinol ⇌ an electron-transfer-related quinone + (R)-lactate  (intracellular)

598. MNXR49865_i, EC 1.1.5.3
   glycerone phosphate + an electron-transfer-related quinol ⇌ an electron-transfer-related quinone + sn-glycerol 3-phosphate(2-)  (intracellular)
   Genes: MetaCyc_GJI8_2372_MONOMER

599. MNXR63856_i
   sn-glycerol 1-phosphate(2-) + a diacylglycerol prolipoprotein ⇌ a prolipoprotein + sn-glycerol 3-phosphate(2-)  (intracellular)
   Genes: MetaCyc_GJI8_2954_MONOMER

600. MNXR61799_i, EC 3.4.23.36
   a prolipoprotein + H2O ⇌ a cleaved lipoprotein signal peptide + lipoprotein  (intracellular)
   Genes: MetaCyc_GJI8_1034_MONOMER

601. RXN-13805
   hexadecanedioyl-CoA: C37H60N7O19P3S + sn-glycerol 3-phosphate(2-) ⇌ CoA + 1-C16:0-DCA-2-LPA: C19H35O9P  (intracellular)
   Genes: MetaCyc_GJI8_2507_MONOMER or MetaCyc_GJI8_2801_MONOMER

602. MNXR55516_i, EC 1.1.5.3, 1.1.99.5
   Ubiquinone-8 + sn-glycerol 3-phosphate(2-) ⇌ ubiquinol-8 + glycerone phosphate  (intracellular)
   Genes: MetaCyc_GJI8_2372_MONOMER

603. Phosphoenolpyruvate:glycerone phosphotransferase, EC 2.7.1.121
   pyruvate + glycerone phosphate ⇌ glycerone + phosphoenolpyruvate  (intracellular)
   Genes: MetaCyc_GJI8_4504_MONOMER or MetaCyc_GJI8_4505_MONOMER
   KEGG R01012

604. MNXR35070_i, EC 3.4.17.14
   D-alanine zwitterion + UDP-N-acetylmuramoyl-L-alanyl-γ-D-glutamyl-L-lysyl-D-alanine ⇌ UDP-N-acetylmuramoyl-L-alanyl-gamma-D-glutamyl-L-lysyl-D-alanyl-D-alanine(3-) + H2O  (intracellular)
   Genes: MetaCyc_GJI8_3752_MONOMER or MetaCyc_GJI8_1369_MONOMER or MetaCyc_GJI8_1719_MONOMER or MetaCyc_GJI8_3045_MONOMER

605. MNXR26369_i, EC 6.3.2.10
   H(+) + UDP-N-acetylmuramoyl-L-alanyl-gamma-D-glutamyl-L-lysyl-D-alanyl-D-alanine(3-) + ADP + phosphate ⇌ ATP + D-alanyl-D-alanine + UDP-N-acetylmuramoyl-L-alanyl-D-gamma-glutamyl-L-lysine(3-)  (intracellular)
   Genes: MetaCyc_GJI8_1335_MONOMER

606. MNXR19855_i, EC 3.4.17.13
   D-alanine zwitterion + N-Acetyl-D-glucosaminyl-N-acetylmuramoyl-L-Ala-D-glutamyl-6-carboxy-L-lysine ⇌ N-Acetyl-D-glucosaminyl-N-acetylmuramoyl-L-Ala-D-glutamyl-6-carboxy-L-lysyl-D-alanine + H2O  (intracellular)
   Genes: MetaCyc_GJI8_3297_MONOMER

607. MNXR62278_i, EC 3.4.16.4
   H(+) + a peptidoglycan with D,D cross-link (S. aureus) + 4 D-alanine zwitterion + Undecaprenyl diphosphate ⇌ 2 a peptidoglycan dimer (S. aureus) + 3 H2O  (intracellular)
   Genes: MetaCyc_GJI8_3752_MONOMER or MetaCyc_GJI8_1369_MONOMER or MetaCyc_GJI8_1719_MONOMER or MetaCyc_GJI8_3045_MONOMER or MetaCyc_GJI8_2436_MONOMER

608. MNXR62347_i, EC 2.4.1.129
   H(+) + a peptidoglycan dimer (S. aureus) + Undecaprenyl diphosphate ⇌ 2 undecaprenyldiphospho-N-acetyl-(N-acetylglucosaminyl)muramoyl-L-alanyl-D-isoglutaminyl-(glycyl)5-L-lysyl-D-alanyl-D-alanine  (intracellular)
   Genes: MetaCyc_GJI8_1337_MONOMER

609. MNXR26737_i, EC 3.4.17.13
   H2O + L-alanyl-gamma-D-glutamyl-meso-diaminopimelate-D-alanine ⇌ L-alanyl-gamma-D-glutamyl-meso-diaminopimelate + D-alanine zwitterion  (intracellular)
   Genes: MetaCyc_GJI8_3297_MONOMER

610. MNXR19851_i, EC 3.4.16.4
   D-alanine zwitterion + a N-acetylglucosamine--N-acetylmuramyl-(tetrapeptide) pyrophosphoryl-undecaprenol ⇌ a lipid II + H2O  (intracellular)
   Genes: MetaCyc_GJI8_3752_MONOMER or MetaCyc_GJI8_1369_MONOMER or MetaCyc_GJI8_1719_MONOMER or MetaCyc_GJI8_3045_MONOMER or MetaCyc_GJI8_2436_MONOMER

611. MNXR62358_i, EC 3.4.16.4
   H(+) + a peptidoglycan with D,D cross-link (E. faecium) + 4 D-alanine zwitterion + Undecaprenyl diphosphate ⇌ 2 a peptidoglycan dimer (E. faeciums) + 3 H2O  (intracellular)
   Genes: MetaCyc_GJI8_3752_MONOMER or MetaCyc_GJI8_1369_MONOMER or MetaCyc_GJI8_1719_MONOMER or MetaCyc_GJI8_3045_MONOMER or MetaCyc_GJI8_2436_MONOMER

612. MNXR62357_i, EC 2.4.1.129
   H(+) + a peptidoglycan dimer (E. faeciums) + Undecaprenyl diphosphate ⇌ 2 N-acetylmuramoyl-L-alanyl-D-isoglutaminyl-N-(β-D-asparaginyl)-L-lysyl-D-alanyl-D-alanine-diphosphoundecaprenyl-N-acetylglucosamine  (intracellular)
   Genes: MetaCyc_GJI8_1337_MONOMER

613. MNXR62348_i, EC 3.4.16.4
   a peptidoglycan dimer (meso-diaminopimelate containing) + 2 H2O ⇌ a peptidoglycan with D,D cross-links (meso-diaminopimelate containing) + 2 D-alanine zwitterion + Undecaprenyl diphosphate  (intracellular)
   Genes: MetaCyc_GJI8_3752_MONOMER or MetaCyc_GJI8_1369_MONOMER or MetaCyc_GJI8_1719_MONOMER or MetaCyc_GJI8_3045_MONOMER or MetaCyc_GJI8_2436_MONOMER

614. MNXR21182_i
   4 H2O + 2 a peptidoglycan dimer (mycobacteria) ⇌ H(+) + a peptidoglycan with D,D cross-links (mycobacteria) + 4 D-alanine zwitterion + ω, mono-trans,octa-cis-decaprenyl diphosphate  (intracellular)

615. MNXR21372_i, EC 2.4.1.-
   H(+) + ω, mono-trans,octa-cis-decaprenyl diphosphate + a peptidoglycan dimer (mycobacteria) ⇌ 2 N-acetylglucosamine--N-acetylmuramyl-(pentapeptide) pyrophosphoryl-decaprenol  (intracellular)

616. MNXR21181_i
   4 H2O + 2 a peptidoglycan dimer (mycobacteria) ⇌ H(+) + a peptidoglycan with L,D cross-links (mycobacteria) + 4 D-alanine zwitterion + ω, mono-trans,octa-cis-decaprenyl diphosphate  (intracellular)

617. MNXR61525_i, EC 2.4.1.129
   undecaprenyldiphosphonato-N-acetyl-(N-acetylglucosaminyl)muramoyl-L-alanyl-gamma-D-glutamyl-L-lysyl-D-alanyl-D-alanine + peptidoglycan ⇌ peptidoglycan + Undecaprenyl diphosphate  (intracellular)
   Genes: MetaCyc_GJI8_1337_MONOMER

618. MNXR62355_i, EC 2.4.1.129
   H(+) + a peptidoglycan dimer (tetrapeptide) + Undecaprenyl diphosphate ⇌ 2 N-acetylmuramoyl-L-alanyl-D-isoglutaminyl-N-(β-D-asparaginyl)-L-lysyl-D-alanine-diphosphoundecaprenyl-N-acetylglucosamine  (intracellular)
   Genes: MetaCyc_GJI8_1337_MONOMER

619. MNXR63920_i, EC 2.4.1.129
   H(+) + a peptidoglycan dimer (meso-diaminopimelate containing) + Undecaprenyl diphosphate ⇌ 2 N-acetylmuramoyl-L-alanyl-D-glutamyl-meso-2,6-diaminopimelyl-D-alanyl-D-alanine-diphosphoundecaprenyl-N-acetylglucosamine  (intracellular)
   Genes: MetaCyc_GJI8_1273_MONOMER or MetaCyc_GJI8_1337_MONOMER

620. MNXR61902_i, EC 3.5.1.44
   H2O + a [protein]-L-glutamine ⇌ NH4(+) + peptidyl-glutamate  (intracellular)
   Genes: MetaCyc_GJI8_1688_MONOMER

621. MNXR37222_i, EC 2.5.1.61
   4 H(+) + H2O + 4 porphobilinogen(1-) ⇌ 4 H(+) + 4 NH4(+) + hydroxymethylbilane  (intracellular)
   Genes: MetaCyc_GJI8_3000_MONOMER

622. MNXR32575_i, EC 4.2.1.75
   H2O + uroporphyrinogen III(8-) ⇌ hydroxymethylbilane  (intracellular)
   Genes: MetaCyc_GJI8_3001_MONOMER

623. RXN-14033
   alpha-aminobutyric acid + H2O ⇌ 2-oxobutanoate + NH4(+) + 2 H(+)  (intracellular)
   Genes: MetaCyc_GJI8_3983_MONOMER

624. MNXR63935_i, EC 2.5.1.75
   Dimethylallyl diphosphate + polynucleotide ⇌ diphosphate(3-) + a tRNA containing N6-dimethylallyladenosine  (intracellular)
   Genes: MetaCyc_GJI8_1086_MONOMER

625. MNXR63945_i, EC 3.1.7.2
   H(+) + diphosphate(3-) + GTP ⇌ H(+) + guanosine 3'-diphosphate 5'-triphosphate + H2O  (intracellular)
   Genes: MetaCyc_GJI8_2650_MONOMER

626. Deoxynucleoside triphosphate:DNA deoxynucleotidyltransferase, EC 2.7.7.31, 2.7.7.49, 2.7.7.7
   2'-deoxyribonucleoside triphosphate + DNA ⇌ diphosphate(3-) + DNA  (intracellular)
   Genes: MetaCyc_GJI8_1007_MONOMER or MetaCyc_GJI8_2948_MONOMER or MetaCyc_GJI8_45_MONOMER or MetaCyc_GJI8_597_MONOMER or MetaCyc_GJI8_824_MONOMER or MetaCyc_GJI8_1227_MONOMER or MetaCyc_GJI8_1474_MONOMER or MetaCyc_GJI8_2236_MONOMER or MetaCyc_GJI8_3083_MONOMER or MetaCyc_GJI8_3387_MONOMER or MetaCyc_GJI8_5103_MONOMER
   KEGG R00379

627. MNXR36914_i, EC 3.2.2.23
   DNA + 2,6-diamino-5-formamido-4-hydroxypyrimidine ⇌ a DNA containing ring-opened 7-methylguanine + H2O  (intracellular)
   Genes: MetaCyc_GJI8_1507_MONOMER

628. MNXR61655_i, EC 3.1.26.4
   H2O + a RNA-DNA hybrid ⇌ DNA + a nucleoside monophosphate  (intracellular)
   Genes: MetaCyc_GJI8_596_MONOMER or MetaCyc_GJI8_3269_MONOMER

629. 3',5'-Cyclic-nucleotide 5'-nucleotidohydrolase, EC 3.1.4.17
   H(+) + a nucleoside monophosphate ⇌ a nucleoside 3',5'-cyclic phosphate + H2O  (intracellular)
   Genes: MetaCyc_GJI8_659_MONOMER or MetaCyc_GJI8_1577_MONOMER
   KEGG R03259

630. RXN0-7023
   RNase R degradation substrate RNA: + H2O ⇌ a nucleoside monophosphate + a diribonucleotide:  (intracellular)
   Genes: MetaCyc_GJI8_145_MONOMER